# Nitrogen cycle - Sulfurimonas lithotrophica
KEGG pathway sulg01310
Organism: Sulfurimonas lithotrophica (Prokaryotes > Bacteria > Campylobacterota > Sulfurimonas)
Projected from a reference pathway through KEGG orthologs, so not all of it need apply to this organism.
Class: Pathway map

[Denitrification, nitrate => nitrogen (module M00529, complete in this genome)]
1) Nitrate => Nitrite. Nitrite + Acceptor + H2O <=> Nitrate + Reduced acceptor (R00798, EC 1.7.99.-). Catalysed by nitrate reductase (cytochrome): napA (FJR48_08330); nitrate reductase (cytochrome), electron transfer subunit: FJR48_08345.
  Alternative to step 1: Nitrate => Nitrite. 2 Ferrocytochrome + Nitrate <=> 2 Ferricytochrome + Nitrite + H2O (R03071, EC 1.9.6.1). Catalysed by nitrate reductase (cytochrome): napA.
2) Nitrite => Nitric oxide. Nitric oxide + H2O + Ferricytochrome c <=> Nitrite + Ferrocytochrome c + H+ (R00783, EC 1.7.2.1). Catalysed by nitrite reductase (NO-forming) / hydroxylamine reductase: FJR48_01705. Alternatively: Nitric oxide + H2O + Oxidized azurin <=> Nitrite + Reduced azurin + H+ (R00785, EC 1.7.2.1). Catalysed by nitrite reductase (NO-forming) / hydroxylamine reductase: FJR48_01705.
3) Nitric oxide => Nitrous oxide. 2 Nitric oxide + 2 Ferrocytochrome c + 2 H+ <=> Nitrous oxide + 2 Ferricytochrome c + H2O (R00294, EC 1.7.2.5). Catalysed by nitric oxide reductase subunit C: FJR48_01695; nitric oxide reductase subunit B: FJR48_01700.
4) Nitrous oxide => Nitrogen. Nitrogen + 2 Ferricytochrome c + H2O <=> Nitrous oxide + 2 Ferrocytochrome c + 2 H+ (R02804, EC 1.7.2.4). Catalysed by nitrous-oxide reductase: nosZ (FJR48_08975).

[Assimilatory nitrate reduction, nitrate => ammonia (module M00531, complete in this genome)]
1) Nitrate => Nitrite. Nitrite + H2O + 2 Oxidized ferredoxin <=> Nitrate + 2 Reduced ferredoxin (R00791, EC 1.7.7.2). Catalysed by ferredoxin-nitrate reductase: FJR48_08195. Alternatively: Reaction R00798 (napA, FJR48_08345), as in step 1 of module M00529.
2) Nitrite => Ammonia. Ammonia + 2 H2O + 6 Oxidized ferredoxin <=> Nitrite + 6 Reduced ferredoxin + 6 H+ (R00790, EC 1.7.7.1). Catalysed by ferredoxin-nitrite reductase: FJR48_02940, FJR48_08170.

[Further reactions]
  Nitrogen => Ammonia. 16 ATP + Nitrogen + 8 Reduced ferredoxin + 8 H+ + 16 H2O <=> 16 Orthophosphate + 16 ADP + 8 Oxidized ferredoxin + 2 Ammonia + Hydrogen (R05185, EC 1.18.6.1). Catalysed by nitrogenase molybdenum-iron protein alpha chain: nifD (FJR48_03365); nitrogenase iron protein NifH: nifH (FJR48_03355); nitrogenase molybdenum-iron protein beta chain: nifK (FJR48_03370).

[Modules complete in this genome]
  Denitrification, nitrate => nitrogen (M00529)
  Assimilatory nitrate reduction, nitrate => ammonia (M00531)
  Nitrogen fixation, nitrogen => ammonia (M00175)
